fatty acid salvage in Pseudomonas putida KT2440
Subsystem of Generated from BioCyc Pathway/Genome Database (SystemsBioinformatics/pub-data), a genome-scale metabolic model of Pseudomonas putida KT2440. It holds 6 reactions and 19 genes.

reaction | equation | compartment | EC | gene rule | PMID
RXN-13614: fatty-acid--CoA ligase (decanoate), peroxisomal | decanoate + CoA + ATP -> decanoyl-CoA + diphosphate + AMP | CCO-CYTOSOL | 6.2.1.3 | (PP_0763) or (PP_4550) or (PP_4549) or (PP_2038) or (PP_4063) or (PP_3724) or (PP_3458) or (PP_2709) or (PP_2213) | -
RXN-13615: decanoyl-CoA dehydrogenase | an oxidized electron-transfer flavoprotein + decanoyl-CoA + H+ -> (2E)-dec-2-enoyl-CoA + a reduced electron-transfer flavoprotein | CCO-CYTOSOL | 1.3.8.7 | - | -
RXN-13616: (S)-Hydroxydecanoyl-CoA hydro-lyase | (2E)-dec-2-enoyl-CoA + H2O -> (S)-3-hydroxydecanoyl-CoA | CCO-CYTOSOL | 4.2.1.17 | (PP_3284) or (PP_2217) or (PP_2136) | -
RXN-12490: (S)-Hydroxydecanoyl-CoA:NAD+ oxidoreductase | (S)-3-hydroxydecanoyl-CoA + NAD+ -> 3-oxodecanoyl-CoA + NADH + H+ | CCO-CYTOSOL | 1.1.1.35 | (PP_3282) or (PP_2214) or (PP_2136) | -
RXN-13617: Octanoyl-CoA:acetyl-CoA C-acyltransferase | 3-oxodecanoyl-CoA + CoA -> octanoyl-CoA + acetyl-CoA | CCO-CYTOSOL | 2.3.1.16 | (PP_3754) or (PP_2137) or (PP_2051) or (PP_1377) | -
RXN-13613: octanoyl-CoA:malonyl-[acyl-carrier protein] C-heptanoyltransferase (decarboxylating, CoA-forming) | a malonyl-[acp] + octanoyl-CoA + H+ -> a 3-oxodecanoyl-[acp] + CoA + CO2 | CCO-CYTOSOL | 2.3.1.207 | PP_4545 | -